De Novo Triacylglycerol Biosynthesis TG(18:1(9Z)/18:4(6Z,9Z,12Z,15Z)/24:0) (SMP0066471, PW067481)

Organism: Mus musculus
Category: Metabolite Pathway / Metabolic

Description:
A triglyceride (TG, triacylglycerol, TAG, or triacylglyceride) is an ester derived from glycerol and three fatty acids. Triglycerides are the main constituents of body fat in humans and other animals, as well as vegetable fat. They are also present in the blood to enable the bidirectional transference of adipose fat and blood glucose from the liver, and are a major component of human skin oils (Wikipedia). De novo biosynthesis of triglycerides is also known as the phosphatidic acid pathway, and it is mainly associated with the liver and adipose tissue. All membrane-localized enzymes are coloured dark green in the image. First, dihydroxyacetone phosphate (or glycerone phosphate) from glycolysis is used by the cytosolic enzyme glycerol-3-phosphate dehydrogenase [NAD(+)] to synthesize sn-glycerol 3-phosphate. Second, the mitochondrial outer membrane enzyme glycerol-3-phosphate acyltransferase esterifies an acyl-group to the sn-1 position of sn-glycerol 3-phosphate to form 1-acyl-sn-glycerol 3-phosphate (lysophosphatidic acid or LPA). The next three steps are localized to the endoplasmic reticulum membrane. The enzyme 1-acyl-sn-glycerol-3-phosphate acyltransferase converts LPA into phosphatidic acid (1,2-diacyl-sn-glycerol 3-phosphate) by esterifying an acyl-group to the sn-2 position of the glycerol backbone. Next, magnesium-dependent phosphatidate phosphatase catalyzes the conversion of phosphatidic acid into diacylglycerol. Last, the enzyme diacylglycerol O-acyltransferase synthesizes triacylglycerol from diacylglycerol and a fatty acyl-CoA.

Proteins:
Diacylglycerol O-acyltransferase 1 (Dgat1, Q9Z2A7); Glycerol-3-phosphate acyltransferase 1, mitochondrial (Gpam, Q61586); Phosphatidate phosphatase LPIN1 (Lpin1, Q91ZP3); 1-acyl-sn-glycerol-3-phosphate acyltransferase beta (Agpat2, Q8K3K7); Glycerol-3-phosphate dehydrogenase [NAD(+)], cytoplasmic (Gpd1, P13707)

Metabolites:
Coenzyme A; DG(18:1(9Z)/18:4(6Z,9Z,12Z,15Z)/0:0); Dihydroxyacetone phosphate; Glycerol 3-phosphate; Hydrogen Ion; LPA(18:1(9Z)/0:0); NAD; NADH; Oleoyl-CoA; PA(18:1(9Z)/18:4(6Z,9Z,12Z,15Z)); Phosphate; Stearidonoyl-CoA; TG(18:1(9Z)/18:4(6Z,9Z,12Z,15Z)/24:0); Tetracosanoyl-CoA; Water

Reactions and transport:
1. NADH + Dihydroxyacetone phosphate + Hydrogen Ion => NAD + Glycerol 3-phosphate; catalysed by Glycerol-3-phosphate dehydrogenase [NAD(+)], cytoplasmic (Gpd1)
2. Oleoyl-CoA + Glycerol 3-phosphate => Coenzyme A + LPA(18:1(9Z)/0:0); catalysed by Glycerol-3-phosphate acyltransferase 1, mitochondrial (Gpam)
3. Transport: LPA(18:1(9Z)/0:0) [Mitochondrial Outer Membrane] => LPA(18:1(9Z)/0:0) [Endoplasmic Reticulum Membrane]
4. LPA(18:1(9Z)/0:0) + Stearidonoyl-CoA => Coenzyme A + PA(18:1(9Z)/18:4(6Z,9Z,12Z,15Z)); catalysed by 1-acyl-sn-glycerol-3-phosphate acyltransferase beta (Agpat2)
5. Water + PA(18:1(9Z)/18:4(6Z,9Z,12Z,15Z)) => DG(18:1(9Z)/18:4(6Z,9Z,12Z,15Z)/0:0) + Phosphate; catalysed by Phosphatidate phosphatase LPIN1 (Lpin1)
6. Tetracosanoyl-CoA + DG(18:1(9Z)/18:4(6Z,9Z,12Z,15Z)/0:0) => Coenzyme A + TG(18:1(9Z)/18:4(6Z,9Z,12Z,15Z)/24:0); catalysed by Diacylglycerol O-acyltransferase 1 (Dgat1)

Linked pathways:
Glycolysis via Dihydroxyacetone phosphate

References:
PMID 8944226, PMID 3027100, PMID 3755721, PMID 3015943, PMID 11792863, PMID 11138012, PMID 16141072